Cardiolipin Biosynthesis CL(i-15:0/i-21:0/23:0/i-24:0) (PW558717)

Organism: Mus musculus
Category: Metabolic
Propagated by homology from PW510198

Reactions among these elements
1. Dihydroxyacetone phosphate + NADH => Glycerol 3-phosphate + NAD; catalysed by Glycerol-3-phosphate dehydrogenase [NAD(+)], cytoplasmic (Gpd1)
2. Isopentadecanoyl-CoA + Glycerol 3-phosphate => Coenzyme A + LysoPA(i-15:0/0:0); catalysed by Glycerol-3-phosphate acyltransferase

Proteins
Glycerol-3-phosphate dehydrogenase [NAD(+)], cytoplasmic (Gpd1, P13707); Glycerol-3-phosphate dehydrogenase [NAD(+)], cytoplasmic (Gpd1, Q5DTS5); 1-Acyl-sn-glycerol-3-phosphate acyltransferase epsilon (Agpat5, Q9D1E8); 1-acyl-sn-glycerol-3-phosphate acyltransferase epsilon (Agpat5, Q8CGN6); Phosphatidate cytidylyltransferase 2 (Cds2, Q99L43); Phosphatidate cytidylyltransferase 2 (Cds2, Q6NSU1); CDP-diacylglycerol--glycerol-3-phosphate 3-phosphatidyltransferase, mitochondrial (Pgs1, Q8BHF7); CDP-diacylglycerol--glycerol-3-phosphate 3-phosphatidyltransferase, mitochondrial (Pgs1, Q8R4R7); Phosphatidylglycerophosphatase and protein-tyrosine phosphatase 1 (Ptpmt1, Q66GT5); Phosphatidylglycerophosphatase and protein-tyrosine phosphatase 1 (Ptpmt1, Q9D622); Glycerol-3-phosphate acyltransferase; Cardiolipin synthase

Genes in the diagram
Gpam, Crls1

Metabolites
CDP-DG(i-15:0/i-21:0); Coenzyme A; Cytidine monophosphate; Cytidine triphosphate; Dihydroxyacetone phosphate; Glycerol 3-phosphate; Hydrogen Ion; Isoheneicosanoyl-CoA; Isopentadecanoyl-CoA; LysoPA(i-15:0/0:0); NAD; NADH; PG(16:0/16:0); Phosphate; Pyrophosphate; Water

Summary
Cardiolipin (CL) is an important component of the inner mitochondrial membrane where it constitutes about 20% of the total lipid composition. It is essential for the optimal function of numerous enzymes that are involved in mitochondrial energy metabolism (Wikipedia). Cardiolipin biosynthesis occurs mainly in the mitochondria, but there also exists an alternative synthesis route for CDP-diacylglycerol that takes place in the endoplasmic reticulum. This second route may supplement this pathway. All membrane-localized enzymes are coloured dark green in the image. First, dihydroxyacetone phosphate (or glycerone phosphate) from glycolysis is used by the cytosolic enzyme glycerol-3-phosphate dehydrogenase [NAD(+)] to synthesize sn-glycerol 3-phosphate. Second, the mitochondrial outer membrane enzyme glycerol-3-phosphate acyltransferase esterifies an acyl-group to the sn-1 position of sn-glycerol 3-phosphate to form 1-acyl-sn-glycerol 3-phosphate (lysophosphatidic acid or LPA). Third, the enzyme 1-acyl-sn-glycerol-3-phosphate acyltransferase converts LPA into phosphatidic acid (PA or 1,2-diacyl-sn-glycerol 3-phosphate) by esterifying an acyl-group to the sn-2 position of the glycerol backbone. PA is then transferred to the inner mitochondrial membrane to continue cardiolipin synthesis. Fourth, magnesium-dependent phosphatidate cytidylyltransferase catalyzes the conversion of PA into CDP-diacylglycerol. Fifth, CDP-diacylglycerol--glycerol-3-phosphate 3-phosphatidyltransferase synthesizes phosphatidylglycerophosphate (PGP). Sixth, phosphatidylglycerophosphatase and protein-tyrosine phosphatase dephosphorylates PGP to form phosphatidylglycerol (PG). Last, cardiolipin synthase catalyzes the synthesis of cardiolipin by transferring a phosphatidyl group from a second CDP-diacylglycerol to PG. It requires a divalent metal cation cofactor.